# Cardiolipin Biosynthesis CL(14:0/15:0/i-19:0/i-24:0) (SMP0199632, PW201325)

Organism: Homo sapiens
Category: Metabolic

## Reactions among these elements
1. Dihydroxyacetone phosphate + NADH => Glycerol 3-phosphate + NAD; catalyst: Glycerol-3-phosphate dehydrogenase [NAD(+)], cytoplasmic (GPD1)
2. CDP-DG(14:0/15:0) + Glycerol 3-phosphate => PGP(14:0/15:0) + Cytidine monophosphate; catalyst: CDP-diacylglycerol--glycerol-3-phosphate 3-phosphatidyltransferase, mitochondrial
3. Tetradecanoyl-CoA  + Glycerol 3-phosphate => Coenzyme A + LysoPA(14:0/0:0); catalyst: Glycerol-3-phosphate acyltransferase (GPAM), glycerol-3-phosphate acyltransferase
4. LysoPA(14:0/0:0) + Pentadecanoyl-CoA => Coenzyme A + PA(14:0/15:0); catalyst: 1-Acyl-sn-glycerol-3-phosphate acyltransferase epsilon

## Proteins
Glycerol-3-phosphate dehydrogenase [NAD(+)], cytoplasmic (GPD1, P21695); 1-Acyl-sn-glycerol-3-phosphate acyltransferase epsilon (AGPAT5, Q9NUQ2); Phosphatidate cytidylyltransferase 2 (CDS2, O95674); CDP-diacylglycerol--glycerol-3-phosphate 3-phosphatidyltransferase, mitochondrial (PGS1, Q32NB8); Phosphatidylglycerophosphatase and protein-tyrosine phosphatase 1 (PTPMT1, Q8WUK0); Cardiolipin synthase (CRLS1, Q9UJA2); Glycerol-3-phosphate acyltransferase

## Genes in the diagram
GPAM

## Metabolites
CDP-DG(14:0/15:0); CDP-DG(i-19:0/i-24:0); Coenzyme A; Cytidine monophosphate; Cytidine triphosphate; Dihydroxyacetone phosphate; Glycerol 3-phosphate; Hydrogen Ion; LysoPA(14:0/0:0); NAD; NADH; PA(14:0/15:0); Pentadecanoyl-CoA; PG(16:0/16:0); PGP(14:0/15:0); Phosphate; Pyrophosphate; Tetradecanoyl-CoA ; Water

## Summary
Cardiolipin (CL) is an important component of the inner mitochondrial membrane where it constitutes about 20% of the total lipid composition. It is essential for the optimal function of numerous enzymes that are involved in mitochondrial energy metabolism (Wikipedia). Cardiolipin biosynthesis occurs mainly in the mitochondria, but there also exists an alternative synthesis route for CDP-diacylglycerol that takes place in the endoplasmic reticulum. This second route may supplement this pathway. All membrane-localized enzymes are coloured dark green in the image. First, dihydroxyacetone phosphate (or glycerone phosphate) from glycolysis is used by the cytosolic enzyme glycerol-3-phosphate dehydrogenase [NAD(+)] to synthesize sn-glycerol 3-phosphate. Second, the mitochondrial outer membrane enzyme glycerol-3-phosphate acyltransferase esterifies an acyl-group to the sn-1 position of sn-glycerol 3-phosphate to form 1-acyl-sn-glycerol 3-phosphate (lysophosphatidic acid or LPA). Third, the enzyme 1-acyl-sn-glycerol-3-phosphate acyltransferase converts LPA into phosphatidic acid (PA or 1,2-diacyl-sn-glycerol 3-phosphate) by esterifying an acyl-group to the sn-2 position of the glycerol backbone. PA is then transferred to the inner mitochondrial membrane to continue cardiolipin synthesis. Fourth, magnesium-dependent phosphatidate cytidylyltransferase catalyzes the conversion of PA into CDP-diacylglycerol. Fifth, CDP-diacylglycerol--glycerol-3-phosphate 3-phosphatidyltransferase synthesizes phosphatidylglycerophosphate (PGP). Sixth, phosphatidylglycerophosphatase and protein-tyrosine phosphatase dephosphorylates PGP to form phosphatidylglycerol (PG). Last, cardiolipin synthase catalyzes the synthesis of cardiolipin by transferring a phosphatidyl group from a second CDP-diacylglycerol to PG. It requires a divalent metal cation cofactor.

## References
PMID 16678169, PMID 21173190, PMID 22409430, PMID 16460752, PMID 24549054, PMID 7772607, PMID 14702039, PMID 17974005